Cardiolipin Biosynthesis CL(a-15:0/i-15:0/i-17:0/i-21:0) (PW412027)

Organism: Homo sapiens
Category: Metabolic

Description:
Cardiolipin (CL) is an important component of the inner mitochondrial membrane where it constitutes about 20% of the total lipid composition. It is essential for the optimal function of numerous enzymes that are involved in mitochondrial energy metabolism (Wikipedia). Cardiolipin biosynthesis occurs mainly in the mitochondria, but there also exists an alternative synthesis route for CDP-diacylglycerol that takes place in the endoplasmic reticulum. This second route may supplement this pathway. All membrane-localized enzymes are coloured dark green in the image. First, dihydroxyacetone phosphate (or glycerone phosphate) from glycolysis is used by the cytosolic enzyme glycerol-3-phosphate dehydrogenase [NAD(+)] to synthesize sn-glycerol 3-phosphate. Second, the mitochondrial outer membrane enzyme glycerol-3-phosphate acyltransferase esterifies an acyl-group to the sn-1 position of sn-glycerol 3-phosphate to form 1-acyl-sn-glycerol 3-phosphate (lysophosphatidic acid or LPA). Third, the enzyme 1-acyl-sn-glycerol-3-phosphate acyltransferase converts LPA into phosphatidic acid (PA or 1,2-diacyl-sn-glycerol 3-phosphate) by esterifying an acyl-group to the sn-2 position of the glycerol backbone. PA is then transferred to the inner mitochondrial membrane to continue cardiolipin synthesis. Fourth, magnesium-dependent phosphatidate cytidylyltransferase catalyzes the conversion of PA into CDP-diacylglycerol. Fifth, CDP-diacylglycerol--glycerol-3-phosphate 3-phosphatidyltransferase synthesizes phosphatidylglycerophosphate (PGP). Sixth, phosphatidylglycerophosphatase and protein-tyrosine phosphatase dephosphorylates PGP to form phosphatidylglycerol (PG). Last, cardiolipin synthase catalyzes the synthesis of cardiolipin by transferring a phosphatidyl group from a second CDP-diacylglycerol to PG. It requires a divalent metal cation cofactor.

Reactions among these elements:
1. Dihydroxyacetone phosphate + NADH => Glycerol 3-phosphate + NAD; catalyst: Glycerol-3-phosphate dehydrogenase [NAD(+)], cytoplasmic (GPD1)

Proteins:
Glycerol-3-phosphate dehydrogenase [NAD(+)], cytoplasmic (GPD1, P21695); 1-Acyl-sn-glycerol-3-phosphate acyltransferase epsilon (AGPAT5, Q9NUQ2); Phosphatidate cytidylyltransferase 2 (CDS2, O95674); CDP-diacylglycerol--glycerol-3-phosphate 3-phosphatidyltransferase, mitochondrial (PGS1, Q32NB8); Phosphatidylglycerophosphatase and protein-tyrosine phosphatase 1 (PTPMT1, Q8WUK0); Cardiolipin synthase (CRLS1, Q9UJA2); Glycerol-3-phosphate acyltransferase

Genes in the diagram:
GPAM

Metabolites:
Anteisopentadecanoyl-CoA; CDP-DG(a-15:0/i-15:0); CDP-DG(i-17:0/i-21:0); Coenzyme A; Cytidine monophosphate; Cytidine triphosphate; Dihydroxyacetone phosphate; Glycerol 3-phosphate; Hydrogen Ion; Isopentadecanoyl-CoA; NAD; NADH; PG(16:0/16:0); Phosphate; Pyrophosphate; Water

References:
PMID 16678169, PMID 21173190, PMID 22409430, PMID 16460752